Lactobacillus jensenii IM59 (Tjmoutinho/Lactobacillus): Amino sugar and nucleotide sugar metabolism
Organism: Lactobacillus jensenii IM59
12 reactions and 10 genes.
The model file names no subsystems; reactions are grouped by the subsystem or pathway that their identifiers have in BiGG, VMH, KEGG or MetaCyc, so a group may be only a fragment of its pathway.

1. CDP-3,6-dideoxy-D-glucose 2-epimerase, EC 5.1.3.10
   CDPparatose <-> CDPtyvelose  (cytosol)
   Genes: 1434655_._3_._peg_._1226

2. N-Acetyl-D-glucosamine-6-phosphate amidohydrolase, EC 3.5.1.25
   H2O + N-Acetyl-D-glucosamine 6-phosphate <-> Acetate + D-Glucosamine phosphate  (cytosol)
   Genes: 1434655_._3_._peg_._1597

3. D-glucosamine-6-phosphate aminohydrolase (ketol isomerizing), EC 3.5.99.6
   H2O + D-Glucosamine phosphate -> NH3 + D-fructose-6-phosphate  (cytosol)
   Genes: 1434655_._3_._peg_._796

4. D-Glucosamine 1-phosphate 1,6-phosphomutase, EC 5.4.2.10
   D-Glucosamine1-phosphate <-> D-Glucosamine phosphate  (cytosol)
   Genes: 1434655_._3_._peg_._772

5. UDP-N-acetylmuramate:NADP+ oxidoreductase, EC 1.1.1.158, 1.3.1.98
   NADP + UDP-MurNAc <-> NADPH + H+ + UDP-N-acetylglucosamine enolpyruvate  (cytosol)
   Genes: 1434655_._3_._peg_._765

6. Phosphoenolpyruvate:UDP-N-acetyl-D-glucosamine 1-carboxyvinyl-transferase, EC 2.5.1.7
   UDP-N-acetylglucosamine + Phosphoenolpyruvate <-> Phosphate + UDP-N-acetylglucosamine enolpyruvate  (cytosol)
   Genes: 1434655_._3_._peg_._349

7. Acetyl-CoA:D-glucosamine-1-phosphate N-acetyltransferase, EC 2.3.1.157
   Acetyl-CoA + D-Glucosamine1-phosphate -> CoA + H+ + N-Acetyl-D-glucosamine1-phosphate  (cytosol)
   Genes: 1434655_._3_._peg_._356 and 1434655_._3_._peg_._356

8. UTP:N-acetyl-alpha-D-glucosamine-1-phosphate uridylyltransferase, EC 2.7.7.23
   UTP + N-Acetyl-D-glucosamine1-phosphate <-> PPi + UDP-N-acetylglucosamine  (cytosol)
   Genes: 1434655_._3_._peg_._356 and 1434655_._3_._peg_._356

9. UDP-N-acetyl-D-glucosamine 2-epimerase, EC 3.2.1.183, 5.1.3.14
   H2O + UDP-N-acetylglucosamine -> UDP + N-Acetyl-D-mannosamine  (cytosol)
   Genes: 1434655_._3_._peg_._1226

10. UDP-N-acetyl-D-glucosamine 4-epimerase, EC 5.1.3.2, 5.1.3.7
   UDP-N-acetylglucosamine <-> UDP-N-acetyl-D-galactosamine  (cytosol)
   Genes: 1434655_._3_._peg_._1291 or 1434655_._3_._peg_._820

11. UDP-N-acetyl-D-glucosamine 2-epimerase, EC 5.1.3.14
   UDP-N-acetylglucosamine <-> UDP-N-acetyl-D-mannosamine  (cytosol)
   Genes: 1434655_._3_._peg_._1226

12. ATP:D-galacturonate 1-phosphotransferase, EC 2.7.1.44
   ATP + D-Galacturonate <-> ADP + H+ + D-Galacturonate 1-phosphate  (cytosol)
   Genes: 1434655_._3_._peg_._434